Biotin metabolism in Vibrio cholerae O1 str. 2010EL-1786
Subsystem of Path2Models BMID000000140810, a genome-scale metabolic model of Vibrio cholerae O1 str. 2010EL-1786. It holds 15 reactions and 11 genes.
The model assigns no subsystems; reactions are grouped by the KEGG pathway of their KEGG reaction, so a group may be only a fragment of its pathway. Arrows are two-way because the pipeline did not curate directions.

1. Biotinyl-5'-AMP:apo-[carboxylase] ligase (AMP-forming), EC 6.3.4.10, 6.3.4.11, 6.3.4.15, 6.3.4.9
   H(+) + AMP + Holo-[carboxylase] <=> biotinyl-5'-AMP + Apo-[carboxylase]  (intracellular)
   Genes: Vch1786_I2608
   KEGG R05145

2. biotin:CoA ligase (AMP-forming), EC 6.2.1.11, 6.3.4.10, 6.3.4.11, 6.3.4.15, 6.3.4.9
   H(+) + ATP + biotin <=> diphosphate(3-) + biotinyl-5'-AMP  (intracellular)
   Genes: Vch1786_I2608
   KEGG R01074

3. 7,8-Diaminononanoate:carbon-dioxide cyclo-ligase, EC 6.3.3.3
   3 H(+) + dethiobiotin(1-) + ADP + phosphate <=> 7,8-diaminononanoate cation + CO(2) + ATP  (intracellular)
   Genes: Vch1786_I0619
   KEGG R03182

4. 6-Carboxyhexanoyl-CoA:L-alanine C-carboxyhexanoyltransferase (decarboxylating), EC 2.3.1.47
   H(+) + L-alanine zwitterion + pimeloyl-CoA(5-) <=> 8-amino-7-oxononanoic acid zwitterion + CoA + CO(2)  (intracellular)
   Genes: Vch1786_I0617
   KEGG R03210

5. S-Adenosyl-L-methionine:8-amino-7-oxononanoate aminotransferase, EC 2.6.1.62
   8-amino-7-oxononanoic acid zwitterion + S-adenosyl-L-methionine <=> 7,8-diaminononanoate cation + S-adenosyl-4-methylthio-2-oxobutanoate  (intracellular)
   Genes: Vch1786_I0615
   KEGG R03231

6. RXN-11484.c, EC 2.3.1.47
   8-amino-7-oxononanoic acid zwitterion + CO(2) + holo-[acyl-carrier protein] <=> Pimelyl-[acyl-carrier protein] + L-alanine zwitterion  (intracellular)
   Genes: Vch1786_I0617
   KEGG R10124

7. pimelyl-[acyl-carrier protein] methyl ester hydrolase, EC 3.1.1.85
   Pimelyl-[acyl-carrier protein] + methanol <=> Pimelyl-[acyl-carrier protein] methyl ester + H2O  (intracellular)
   Genes: Vch1786_I2213
   KEGG R09725

8. glutaryl-[acp]-methyl-ester:malonyl-[acyl-carrier protein] C-acyltransferase (decarboxylating), EC 2.3.1.179, 2.3.1.41
   CO(2) + holo-[acyl-carrier protein] + 3-Ketopimeloyl-[acp] methyl ester <=> carboxyacetyl-[acyl-carrier protein] + Glutaryl-[acp] methyl ester  (intracellular)
   Genes: Vch1786_I1600 or Vch1786_I1511
   KEGG R10119

9. S-adenosyl-L-methionine:malonyl-CoA O-methyltransferase, EC 2.1.1.197
   H(+) + S-adenosyl-L-homocysteine + Malonyl-[acp] methyl ester <=> S-adenosyl-L-methionine + carboxyacetyl-[acyl-carrier protein]  (intracellular)
   Genes: Vch1786_I0618
   KEGG R09543

10. dethiobiotin:sulfur sulfurtransferase, EC 2.8.1.6
   2 H(+) + dethiobiotin(1-) + 2 S-adenosyl-L-methionine + 2 e(-) + a sulfur acceptor <=> biotin + 2 5'-deoxyadenosine + 2 L-methionine zwitterion  (intracellular)
   Genes: Vch1786_I0616
   KEGG R01078

11. malonyl-[acyl-carrier protein]-methyl-ester:malonyl-[acyl-carrier protein] C-acyltransferase, EC 2.3.1.179, 2.3.1.41
   CO(2) + holo-[acyl-carrier protein] + 3-Ketoglutaryl-[acp] methyl ester <=> carboxyacetyl-[acyl-carrier protein] + Malonyl-[acp] methyl ester  (intracellular)
   Genes: Vch1786_I1600 or Vch1786_I1511
   KEGG R10115

12. 3-hydroxyglutaryl-[acp]-methyl-ester:NADP+ oxidoreductase, EC 1.1.1.100
   H(+) + NADPH + 3-Ketoglutaryl-[acp] methyl ester <=> NADP(+) + 3-Hydroxyglutaryl-[acp] methyl ester  (intracellular)
   Genes: Vch1786_I1513
   KEGG R10116

13. 3-hydroxyglutaryl-[acp]-methyl-ester hydro-lyase, EC 4.2.1.59
   H2O + Enoylglutaryl-[acp] methyl ester <=> 3-Hydroxyglutaryl-[acp] methyl ester  (intracellular)
   Genes: Vch1786_I1742
   KEGG R10117

14. 3-hydroxypimeloyl-[acp]-methyl-ester:NADP+ oxidoreductase, EC 1.1.1.100
   H(+) + NADPH + 3-Ketopimeloyl-[acp] methyl ester <=> NADP(+) + 3-Hydroxypimeloyl-[acp] methyl ester  (intracellular)
   Genes: Vch1786_I1513
   KEGG R10120

15. 3-hydroxypimeloyl-[acp]-methyl-ester hydro-lyase, EC 4.2.1.59
   H2O + Enoylpimeloyl-[acp] methyl ester <=> 3-Hydroxypimeloyl-[acp] methyl ester  (intracellular)
   Genes: Vch1786_I1742
   KEGG R10121